One subsystem of SRR9205668.asm1 (Gibbons-Lab/2021_microbiome_course_data), a genome-scale metabolic model of an organism or community that the file does not name: 4 reactions and 3 genes.
The model file names no subsystems; reactions are grouped by the subsystem or pathway that their identifiers have in BiGG, VMH, KEGG or MetaCyc, so a group may be only a fragment of its pathway.

1. Se-Adenosylselenohomocysteine hydrolase, EC 3.3.1.1
   H2O + Se-Adenosylselenohomocysteine → Adenosine + Selenohomocysteine  (cytosol)
   Genes: k141_13_91

2. Se-Adenosylselenohomocysteine hydrolase, EC 3.3.1.1
   H2O + Se-Adenosylselenohomocysteine ⇌ Adenosine + Selenohomocysteine  (cytosol)
   Genes: k141_13_91

3. O3-Acetyl-L-serine acetate-lyase (adding hydrogen sulfide), cytosol, EC 2.5.1.47
   O-Acetyl-L-serine + Selenide → Acetate + Selenocysteine  (cytosol)
   Genes: k141_21_122

4. Selenocysteine lyase (nadph)
   NADPH + Selenocysteine → L-Alanine + NADP+ + Selenide  (cytosol)
   Genes: k141_15_8

Genes: k141_21_122, k141_13_91, k141_15_8

Subsystem: Selenoamino acid metabolism